One subsystem of EMBL GEMs Serratia marcescens subsp marcescens Db11, a genome-scale metabolic model of Serratia marcescens subsp marcescens Db11: 40 reactions and 32 genes.
The model file names no subsystems; reactions are grouped by the subsystem or pathway that their identifiers have in BiGG, VMH, KEGG or MetaCyc, so a group may be only a fragment of its pathway.

1. 1,4-alpha-D-glucan transport via diffusion (extracellular to periplasm) irreversible, EC 2.4.1.161
   1,4-alpha-D-glucan [extracellular space] => 1,4-alpha-D-glucan [periplasm]
   Genes: WP_025304461.1

2. 3,4DHBZt2
   3,4-Dihydroxybenzoate [extracellular space] <=> 3,4-Dihydroxybenzoate [periplasm]
   Genes: WP_025304819.1

3. 3OXOADPt LPAREN ex RPAREN
   3-Oxoadipate [extracellular space] <=> 3-Oxoadipate [periplasm]

4. 4-Hydroxybenzoate transport (extracellular)
   4-Hydroxybenzoate [extracellular space] <=> 4-Hydroxybenzoate [periplasm]
   Genes: WP_016929583.1 or WP_025304106.1

5. Adenosine transport via diffusion (extracellular to periplasm)
   Adenosine [extracellular space] <=> Adenosine [periplasm]
   Genes: QRD25_RS10020 [WP_004941293_1]

6. Arsenate transporter (extracellular to periplasm)
   Arsenate [extracellular space] <=> Arsenate [periplasm]
   Genes: WP_016929583.1 or WP_025304106.1

7. Chloramphenicol transport via TolC system
   Chloramphenicol [periplasm] + H+ [periplasm] => H+ [cytosol] + Chloramphenicol [extracellular space]
   Genes: (WP_025301783.1 and WP_025301784.1 and WP_025304309.1) or (WP_025301784.1 and WP_025302882.1 and WP_025304309.1) or (WP_025301784.1 and WP_025303817.1 and WP_025304309.1) or (WP_025302883.1 and WP_025303817.1 and WP_025304309.1) or (WP_025303817.1 and WP_025304309.1 and WP_025304815.1)

8. Deoxyadenosine transport via diffusion (extracellular to periplasm)
   Deoxyadenosine [extracellular space] <=> Deoxyadenosine [periplasm]
   Genes: QRD25_RS10020 [WP_004941293_1]

9. Deoxycytidine transport via diffusion (extracellular to periplasm)
   Deoxycytidine [extracellular space] <=> Deoxycytidine [periplasm]
   Genes: QRD25_RS10020 [WP_004941293_1]

10. Fatty acid (dodecanoate) transport via facilitated irreversible diffusion (extracellular to periplasm)
   Dodecanoate (n-C12:0) [extracellular space] => Dodecanoate (n-C12:0) [periplasm]
   Genes: WP_038629776.1

11. Doxorubicin transport via TolC system
   Doxorubicin [periplasm] + H+ [periplasm] => H+ [cytosol] + Doxorubicin [extracellular space]
   Genes: (WP_025301783.1 and WP_025301784.1 and WP_025304309.1) or (WP_025301784.1 and WP_025302882.1 and WP_025304309.1) or (WP_025301784.1 and WP_025303817.1 and WP_025304309.1) or (WP_025302883.1 and WP_025303817.1 and WP_025304309.1) or (WP_025303817.1 and WP_025304309.1 and WP_025304815.1)

12. Deoxyuridine transport via diffusion (extracellular to periplasm)
   Deoxyuridine [extracellular space] <=> Deoxyuridine [periplasm]
   Genes: QRD25_RS10020 [WP_004941293_1]

13. Ferric-dicitrate transport via ton system (extracellular)
   Fe(III)dicitrate [extracellular space] + H+ [periplasm] => H+ [cytosol] + Fe(III)dicitrate [periplasm]
   Genes: (tolR [WP_004939859_1] and tolQ [WP_004939862_1] and WP_025302724.1 and WP_025303056.1) or (WP_025303056.1 and WP_025304282.1 and WP_025304648.1 and WP_072269874.1)

14. Fe-enterobactin transport via ton system (extracellular)
   Fe-enterobactin [extracellular space] + H+ [periplasm] => H+ [cytosol] + Fe-enterobactin [periplasm]
   Genes: (WP_025303056.1 and WP_025304282.1 and WP_072269874.1) or (tolR [WP_004939859_1] and tolQ [WP_004939862_1] and WP_025303056.1 and WP_025304963.1) or (tolR [WP_004939859_1] and WP_025303056.1 and WP_025304963.1 and WP_072269874.1)

15. Fusidic acid transport via TolC system
   Fusidic acid [periplasm] + H+ [periplasm] => H+ [cytosol] + Fusidic acid [extracellular space]
   Genes: (WP_025301783.1 and WP_025301784.1 and WP_025304309.1) or (WP_025301784.1 and WP_025302882.1 and WP_025304309.1) or (WP_025301784.1 and WP_025303817.1 and WP_025304309.1) or (WP_025302883.1 and WP_025303817.1 and WP_025304309.1) or (WP_025303817.1 and WP_025304309.1 and WP_025304815.1)

16. Guanine transport via diffusion (extracellular to periplasm)
   Guanine [extracellular space] <=> Guanine [periplasm]
   Genes: QRD25_RS10020 [WP_004941293_1] or WP_016929583.1 or WP_025304106.1

17. Hexadecanoate transport via facilitated irreversible diffusion (extracellular to periplasm)
   Hexadecanoate (n-C16:0) [extracellular space] => Hexadecanoate (n-C16:0) [periplasm]
   Genes: WP_038629776.1

18. Hexadecenoate transport via facilitated irreversible diffusion (extracellular to periplasm)
   Hexadecenoate (n-C16:1) [extracellular space] => Hexadecenoate (n-C16:1) [periplasm]
   Genes: WP_038629776.1

19. 4-hydroxyphenylacetate transport via diffusion (extracellular to periplasm)
   4-Hydroxyphenylacetate [extracellular space] <=> 4-Hydroxyphenylacetate [periplasm]
   Genes: WP_025301734.1 or WP_025302059.1 or WP_025302292.1 or WP_025302687.1 or WP_025303175.1 or WP_025303634.1

20. Inosine transport via diffusion (extracellular to periplasm)
   Inosine [extracellular space] <=> Inosine [periplasm]
   Genes: QRD25_RS10020 [WP_004941293_1]

21. Maltohexaose transport via diffusion (extracellular to periplasm) irreversible
   Maltohexaose [extracellular space] => Maltohexaose [periplasm]
   Genes: WP_025304461.1

22. MaltopentaoseMaltotriose transport via diffusion (extracellular to periplasm) irreversible
   Maltopentaose [extracellular space] => Maltopentaose [periplasm]
   Genes: WP_025304461.1

23. MaltoseMaltotriose transport via diffusion (extracellular to periplasm) irreversible
   Maltose [extracellular space] => Maltose [periplasm]
   Genes: WP_025304461.1

24. Maltotriose transport via diffusion (extracellular to periplasm) irreversible
   Maltotriose [extracellular space] => Maltotriose [periplasm]
   Genes: WP_025304461.1

25. MaltotetraoseMaltotriose transport via diffusion (extracellular to periplasm) irreversible
   Maltotetraose [extracellular space] => Maltotetraose [periplasm]
   Genes: WP_025304461.1

26. Minocycline transport via TolC system
   H+ [periplasm] + Minocycline [periplasm] => H+ [cytosol] + Minocycline [extracellular space]
   Genes: (WP_025301783.1 and WP_025301784.1 and WP_025304309.1) or (WP_025301784.1 and WP_025302882.1 and WP_025304309.1) or (WP_025301784.1 and WP_025303817.1 and WP_025304309.1) or (WP_025302883.1 and WP_025303817.1 and WP_025304309.1) or (WP_025303817.1 and WP_025304309.1 and WP_025304815.1)

27. Nitrogen exchange, diffusion (extra-organism to periplasm)
   Nitrogen [extracellular space] <=> Nitrogen [periplasm]
   Genes: WP_016929583.1 or WP_025304106.1

28. Octadecanoate transport via facilitated irreversible diffusion (extracellular to periplasm)
   Octadecanoate (n-C18:0) [extracellular space] => Octadecanoate (n-C18:0) [periplasm]
   Genes: WP_038629776.1

29. Octadecenoate (n-C18:1) transport via facilitated irreversible diffusion (extracellular to periplasm)
   Octadecenoate (n-C18:1) [extracellular space] => Octadecenoate (n-C18:1) [periplasm]
   Genes: WP_038629776.1

30. Oxalate:Formate antiporter (extracellular to periplasm)
   Oxalate [extracellular space] <=> Oxalate [periplasm]
   Genes: WP_016929583.1 or WP_025304106.1

31. Salmochelin S4 Fe III transport via ton system extracellular
   H+ [periplasm] + Salmochelin-S4-Fe-III [extracellular space] => H+ [cytosol] + Salmochelin-S4-Fe-III [periplasm]
   Genes: (WP_004937171.1 and kup [WP_015379467_1] and WP_025304732.1 and WP_025304963.1) or (tolR [WP_004939859_1] and tolQ [WP_004939862_1] and WP_025302863.1 and WP_025303056.1) or (tolR [WP_004939859_1] and tolQ [WP_004939862_1] and WP_025303056.1 and WP_025303530.1) or (tolR [WP_004939859_1] and tolQ [WP_004939862_1] and WP_025303056.1 and WP_025304963.1)

32. Toluene  outer membrane porin transport
   Toluene [extracellular space] <=> Toluene [periplasm]
   Genes: WP_016929583.1 or WP_025304106.1

33. Tetradecanoate transport via facilitated irreversible diffusion (extracellular to periplasm)
   Tetradecanoate (n-C14:0) [extracellular space] => Tetradecanoate (n-C14:0) [periplasm]
   Genes: WP_038629776.1

34. Tetradecenoate transport via facilitated irreversible diffusion (extracellular to periplasm)
   Tetradecenoate (n-C14:1) [extracellular space] => Tetradecenoate (n-C14:1) [periplasm]
   Genes: WP_038629776.1

35. Tetracycline transport via TolC system
   H+ [periplasm] + Tetracycline [periplasm] => H+ [cytosol] + Tetracycline [extracellular space]
   Genes: (WP_025301783.1 and WP_025301784.1 and WP_025304309.1) or (WP_025301784.1 and WP_025302882.1 and WP_025304309.1) or (WP_025301784.1 and WP_025303817.1 and WP_025304309.1) or (WP_025302883.1 and WP_025303817.1 and WP_025304309.1) or (WP_025303817.1 and WP_025304309.1 and WP_025304815.1)

36. Uridine transport via diffusion (extracellular to periplasm)
   Uridine [extracellular space] <=> Uridine [periplasm]
   Genes: QRD25_RS10020 [WP_004941293_1]

37. Novobiocin transport via diffusion (extracellular to periplasm)
   Novobiocin [extracellular space] <=> Novobiocin [periplasm]
   Genes: none (spontaneous)

38. Novobiocin transport via TolC system
   H+ [periplasm] + Novobiocin [periplasm] => H+ [cytosol] + Novobiocin [extracellular space]
   Genes: (WP_025301783.1 and WP_025301784.1 and WP_025304309.1) or (WP_025301784.1 and WP_025302882.1 and WP_025304309.1) or (WP_025301784.1 and WP_025303817.1 and WP_025304309.1) or (WP_025302883.1 and WP_025303817.1 and WP_025304309.1) or (WP_025303817.1 and WP_025304309.1 and WP_025304815.1)

39. Rifampin transport via diffusion (extracellular to periplasm)
   Rifampin [extracellular space] <=> Rifampin [periplasm]
   Genes: none (spontaneous)

40. Rifampin transport via TolC system
   H+ [periplasm] + Rifampin [periplasm] => H+ [cytosol] + Rifampin [extracellular space]
   Genes: (WP_025301783.1 and WP_025301784.1 and WP_025304309.1) or (WP_025301784.1 and WP_025302882.1 and WP_025304309.1) or (WP_025301784.1 and WP_025303817.1 and WP_025304309.1) or (WP_025302883.1 and WP_025303817.1 and WP_025304309.1) or (WP_025303817.1 and WP_025304309.1 and WP_025304815.1)

Subsystem: Transport, Outer Membrane